AGORA 1.03 Eubacterium rectale ATCC 33656: Aminosugar metabolism
Organism: Eubacterium rectale ATCC 33656
13 reactions and 11 genes.

- N-acetyl-D-glucosamine + ATP => N-acetyl-D-glucosamine 6-phosphate(2-) + ADP + proton in the cytosol. N-Acetylglucosamine Kinase (EC 2.7.1.59), no gene assigned.
- N-acetyl-D-glucosamine 6-phosphate(2-) + Water => acetate + D-Glucosamine 6-phosphate in the cytosol. N-Acetylglucosamine-6-Phosphate Deacetylase (EC 3.5.1.25), encoded by 515619.16.peg.2671.
- D-Glucosamine 6-phosphate + Water => D-Fructose 6-phosphate + Ammonium in the cytosol. Glucosamine-6-Phosphate Deaminase (EC 3.5.99.6), encoded by 515619.16.peg.2672.
- D-Fructose 6-phosphate + L-glutamine => D-Glucosamine 6-phosphate + L-glutamate(1-) in the cytosol. Glutamine-Fructose-6-Phosphate Transaminase (EC 2.6.1.16), encoded by 657318.4.peg.98.
- N-acetyl-D-mannosamine + Water + Phosphoenolpyruvate => N-acetylneuraminate + hydrogenphosphate in the cytosol. N-acetylneuraminate synthase, encoded by 515619.16.peg.2959.
- N-acetylneuraminate + CTP => CMP-N-acetyl-beta-neuraminate(2-) + Diphosphate in the cytosol. CMP Sialic Acid Synthase, encoded by 515619.16.peg.2960.
- ATP + D-Glucosamine => ADP + D-Glucosamine 6-phosphate + proton in the cytosol. Hexokinase (D-Glucosamine:ATP) (EC 2.7.1.1, 2.7.1.8), no gene assigned.
- N-Acetyl-D-glucosamine 1-phosphate + proton + UTP => Diphosphate + UDP-N-acetyl-alpha-D-glucosamine(2-) in the cytosol. UDP-N-Acetylglucosamine Diphosphorylase (EC 2.7.7.23), encoded by 657318.4.peg.1488.
- UDP-N-acetyl-alpha-D-glucosamine(2-) <=> UDP-N-acetyl-D-mannosamine in the cytosol. UDP-N-acetylglucosamine 2-epimerase (EC 5.1.3.14), no gene assigned.
- UDP-N-acetyl-D-mannosamine + Undecaprenyl diphospho N-acetyl-glucosamine <=> N-Acetyl-beta-D-mannosaminyl-1,4-N-acetyl-D- glucosaminyldiphosphoundecaprenol + proton + UDP in the cytosol. beta-1,4-N-acetylmannosaminyltransferase, encoded by 515619.16.peg.649.
- UDP-N-acetyl-alpha-D-glucosamine(2-) <=> UDP-N-acetyl-D-galactosamine(2-) in the cytosol. UDP-N-Acetylglucosamine 4-Epimerase (EC 5.1.3.2, 5.1.3.7), encoded by 515619.16.peg.1780 or 515619.16.peg.2957.
- Phosphoenolpyruvate + UDP-N-acetyl-alpha-D-glucosamine(2-) <=> hydrogenphosphate + UDP-N-acetyl-3-O-(1-carboxyvinyl)-D-glucosamine in the cytosol. UDP-N-acetylglucosamine 1-carboxyvinyltransferase (EC 2.5.1.7), encoded by 515619.16.peg.418.
- UDP-D-galactose(2-) => UDP-D-galacto-1,4-furanose in the cytosol. UDPgalactopyranose mutase (EC 5.4.99.9), encoded by 515619.16.peg.2519.